Reactions with no subsystem in Komagataella phaffii GS115 (part 46 of 128)
Subsystem of modelPP_SOD (edkerk/pcSecYeastSpecies), a genome-scale metabolic model of Komagataella phaffii GS115. It holds 18082 reactions and 849 genes.

7915. r_PAS_chr1-4_0465_subunit_degradation
   375 H2O + 375 ATP + PAS_chr1-4_0465_subunit → 375 H+ + 375 Phosphate + 6 L-Glutamine + 20 L-Glutamate + 375 ADP + 7 L-Methionine + 28 L-Serine + 33 L-Alanine + 16 L-Aspartate + 13 Glycine + 17 L-Asparagine + 15 L-Arginine + 9 L-Phenylalanine + 22 L-Lysine + 9 L-Tyrosine + 20 L-Threonine + L-Cysteine + 25 L-Leucine + 3 L-Histidine + 18 L-Valine + 6 L-Proline + 22 L-Isoleucine  (cytoplasm)

7916. r_PAS_chr1-4_0468_subunit_degradation
   651 H2O + 651 ATP + PAS_chr1-4_0468_subunit → 651 H+ + 651 Phosphate + 18 L-Glutamine + 36 L-Glutamate + 651 ADP + 9 L-Methionine + 41 L-Serine + 33 L-Alanine + 25 L-Aspartate + 36 Glycine + 27 L-Asparagine + 27 L-Arginine + 5 L-Tryptophan + 23 L-Phenylalanine + 27 L-Lysine + 25 L-Tyrosine + 28 L-Threonine + 9 L-Cysteine + 38 L-Leucine + 12 L-Histidine + 41 L-Valine + 19 L-Proline + 23 L-Isoleucine  (cytoplasm)

7917. r_PAS_chr1-4_0470_SP_degradation
   27 H2O + 27 ATP + PAS_chr1-4_0470_sp → 27 H+ + 27 Phosphate + 27 ADP + L-Methionine + 2 L-Serine + L-Aspartate + L-Asparagine + L-Tryptophan + 2 L-Phenylalanine + 2 L-Lysine + 3 L-Tyrosine + L-Cysteine + 3 L-Leucine + 2 L-Valine + 2 L-Proline  (cytoplasm)

7918. r_PAS_chr1-4_0475_SP_degradation
   27 H2O + 27 ATP + PAS_chr1-4_0475_sp → 27 H+ + 27 Phosphate + 27 ADP + L-Methionine + 5 L-Serine + L-Alanine + Glycine + L-Asparagine + L-Arginine + L-Threonine + L-Cysteine + 3 L-Leucine + L-Histidine + 2 L-Valine + 3 L-Isoleucine  (cytoplasm)

7919. r_PAS_chr1-4_0487_subunit_degradation
   230 H2O + 230 ATP + PAS_chr1-4_0487_subunit → 230 H+ + 230 Phosphate + 7 L-Glutamine + 5 L-Glutamate + 230 ADP + 2 L-Methionine + 14 L-Serine + 18 L-Alanine + 4 L-Aspartate + 14 Glycine + 4 L-Asparagine + 11 L-Arginine + 2 L-Tryptophan + 8 L-Phenylalanine + 6 L-Lysine + 11 L-Tyrosine + 12 L-Threonine + L-Cysteine + 23 L-Leucine + 5 L-Histidine + 14 L-Valine + 7 L-Proline + 10 L-Isoleucine  (cytoplasm)

7920. r_PAS_chr1-4_0514_subunit_degradation
   989 H2O + 989 ATP + PAS_chr1-4_0514_subunit → 989 H+ + 989 Phosphate + 46 L-Glutamine + 53 L-Glutamate + 989 ADP + 10 L-Methionine + 58 L-Serine + 43 L-Alanine + 51 L-Aspartate + 35 Glycine + 51 L-Asparagine + 34 L-Arginine + 15 L-Tryptophan + 37 L-Phenylalanine + 65 L-Lysine + 26 L-Tyrosine + 39 L-Threonine + 5 L-Cysteine + 68 L-Leucine + 14 L-Histidine + 40 L-Valine + 26 L-Proline + 46 L-Isoleucine  (cytoplasm)

7921. r_PAS_chr1-4_0538_subunit_degradation
   913 H2O + 913 ATP + PAS_chr1-4_0538_subunit → 913 H+ + 913 Phosphate + 35 L-Glutamine + 37 L-Glutamate + 913 ADP + 14 L-Methionine + 53 L-Serine + 62 L-Alanine + 41 L-Aspartate + 48 Glycine + 33 L-Asparagine + 31 L-Arginine + 8 L-Tryptophan + 32 L-Phenylalanine + 51 L-Lysine + 28 L-Tyrosine + 35 L-Threonine + 9 L-Cysteine + 71 L-Leucine + 13 L-Histidine + 40 L-Valine + 15 L-Proline + 48 L-Isoleucine  (cytoplasm)

7922. r_PAS_chr1-4_0558_subunit_degradation
   577 H2O + 577 ATP + PAS_chr1-4_0558_subunit → 577 H+ + 577 Phosphate + 15 L-Glutamine + 32 L-Glutamate + 577 ADP + 8 L-Methionine + 34 L-Serine + 19 L-Alanine + 29 L-Aspartate + 22 Glycine + 20 L-Asparagine + 28 L-Arginine + 10 L-Tryptophan + 23 L-Phenylalanine + 22 L-Lysine + 19 L-Tyrosine + 34 L-Threonine + 5 L-Cysteine + 35 L-Leucine + 12 L-Histidine + 31 L-Valine + 22 L-Proline + 25 L-Isoleucine  (cytoplasm)

7923. r_PAS_chr1-4_0570_subunit_degradation
   698 H2O + 698 ATP + PAS_chr1-4_0570_subunit → 698 H+ + 698 Phosphate + 13 L-Glutamine + 21 L-Glutamate + 698 ADP + 19 L-Methionine + 42 L-Serine + 32 L-Alanine + 24 L-Aspartate + 54 Glycine + 16 L-Asparagine + 18 L-Arginine + 9 L-Tryptophan + 45 L-Phenylalanine + 27 L-Lysine + 25 L-Tyrosine + 31 L-Threonine + 9 L-Cysteine + 42 L-Leucine + 3 L-Histidine + 44 L-Valine + 17 L-Proline + 47 L-Isoleucine  (cytoplasm)

7924. r_PAS_chr1-4_0575_subunit_degradation
   117 H2O + 117 ATP + PAS_chr1-4_0575_subunit → 117 H+ + 117 Phosphate + 3 L-Glutamine + 6 L-Glutamate + 117 ADP + 2 L-Methionine + 8 L-Serine + 8 L-Alanine + L-Aspartate + 4 Glycine + 2 L-Asparagine + 4 L-Arginine + 6 L-Phenylalanine + 9 L-Lysine + 2 L-Tyrosine + 7 L-Threonine + 9 L-Leucine + L-Histidine + 6 L-Valine + 7 L-Proline + 6 L-Isoleucine  (cytoplasm)

7925. r_PAS_chr1-4_0593_subunit_degradation
   474 H2O + 474 ATP + PAS_chr1-4_0593_subunit → 474 H+ + 474 Phosphate + 9 L-Glutamine + 30 L-Glutamate + 474 ADP + 9 L-Methionine + 29 L-Serine + 37 L-Alanine + 16 L-Aspartate + 25 Glycine + 13 L-Asparagine + 13 L-Arginine + L-Tryptophan + 17 L-Phenylalanine + 22 L-Lysine + 12 L-Tyrosine + 19 L-Threonine + 5 L-Cysteine + 31 L-Leucine + 4 L-Histidine + 27 L-Valine + 24 L-Proline + 23 L-Isoleucine  (cytoplasm)

7926. r_PAS_chr1-4_0615_subunit_degradation
   410 H2O + 410 ATP + PAS_chr1-4_0615_subunit → 410 H+ + 410 Phosphate + 9 L-Glutamine + 12 L-Glutamate + 410 ADP + 4 L-Methionine + 27 L-Serine + 37 L-Alanine + 6 L-Aspartate + 38 Glycine + 7 L-Asparagine + 8 L-Arginine + 20 L-Phenylalanine + 17 L-Lysine + 12 L-Tyrosine + 23 L-Threonine + 4 L-Cysteine + 35 L-Leucine + 2 L-Histidine + 16 L-Valine + 17 L-Proline + 23 L-Isoleucine  (cytoplasm)

7927. r_PAS_chr1-4_0617_SP_degradation
   27 H2O + 27 ATP + PAS_chr1-4_0617_sp → 27 H+ + 27 Phosphate + 2 L-Glutamate + 27 ADP + L-Methionine + 4 L-Serine + L-Alanine + L-Aspartate + 2 Glycine + 2 L-Lysine + 2 L-Tyrosine + 2 L-Leucine + 2 L-Valine + L-Proline + L-Isoleucine  (cytoplasm)

7928. r_PAS_chr1-4_0632_subunit_degradation
   1275 H2O + 1275 ATP + PAS_chr1-4_0632_subunit → 1275 H+ + 1275 Phosphate + 25 L-Glutamine + 58 L-Glutamate + 1275 ADP + 16 L-Methionine + 65 L-Serine + 104 L-Alanine + 45 L-Aspartate + 79 Glycine + 50 L-Asparagine + 41 L-Arginine + 2 L-Tryptophan + 28 L-Phenylalanine + 68 L-Lysine + 20 L-Tyrosine + 57 L-Threonine + 11 L-Cysteine + 89 L-Leucine + 19 L-Histidine + 90 L-Valine + 53 L-Proline + 62 L-Isoleucine  (cytoplasm)

7929. r_PAS_chr1-4_0645_subunit_degradation
   716 H2O + 716 ATP + PAS_chr1-4_0645_subunit → 716 H+ + 716 Phosphate + 24 L-Glutamine + 33 L-Glutamate + 716 ADP + 9 L-Methionine + 37 L-Serine + 32 L-Alanine + 32 L-Aspartate + 29 Glycine + 22 L-Asparagine + 28 L-Arginine + 7 L-Tryptophan + 27 L-Phenylalanine + 47 L-Lysine + 19 L-Tyrosine + 32 L-Threonine + 5 L-Cysteine + 54 L-Leucine + 10 L-Histidine + 39 L-Valine + 31 L-Proline + 35 L-Isoleucine  (cytoplasm)

7930. r_PAS_chr1-4_0663_subunit_degradation
   357 H2O + 357 ATP + PAS_chr1-4_0663_subunit → 357 H+ + 357 Phosphate + 11 L-Glutamine + 18 L-Glutamate + 357 ADP + 7 L-Methionine + 24 L-Serine + 21 L-Alanine + 13 L-Aspartate + 13 Glycine + 17 L-Asparagine + 11 L-Arginine + 3 L-Tryptophan + 13 L-Phenylalanine + 20 L-Lysine + 7 L-Tyrosine + 11 L-Threonine + 2 L-Cysteine + 38 L-Leucine + 3 L-Histidine + 20 L-Valine + 9 L-Proline + 15 L-Isoleucine  (cytoplasm)

7931. r_PAS_chr1-4_0673_SP_degradation
   27 H2O + 27 ATP + PAS_chr1-4_0673_sp → 27 H+ + 27 Phosphate + 27 ADP + L-Methionine + 5 L-Serine + 2 L-Alanine + L-Aspartate + 2 L-Phenylalanine + L-Lysine + 2 L-Tyrosine + 3 L-Leucine + 4 L-Valine  (cytoplasm)

7932. r_PAS_chr1-4_0675_subunit_degradation
   605 H2O + 605 ATP + PAS_chr1-4_0675_subunit → 605 H+ + 605 Phosphate + 16 L-Glutamine + 29 L-Glutamate + 605 ADP + 8 L-Methionine + 41 L-Serine + 23 L-Alanine + 32 L-Aspartate + 20 Glycine + 26 L-Asparagine + 18 L-Arginine + 3 L-Tryptophan + 30 L-Phenylalanine + 41 L-Lysine + 25 L-Tyrosine + 25 L-Threonine + 4 L-Cysteine + 37 L-Leucine + 12 L-Histidine + 29 L-Valine + 17 L-Proline + 31 L-Isoleucine  (cytoplasm)

7933. r_PAS_chr1-4_0685_SP_degradation
   27 H2O + 27 ATP + PAS_chr1-4_0685_sp → 27 H+ + 27 Phosphate + L-Glutamine + 27 ADP + L-Methionine + 2 L-Aspartate + Glycine + 2 L-Asparagine + L-Arginine + 2 L-Lysine + L-Tyrosine + 2 L-Threonine + 2 L-Leucine + 3 L-Valine + 3 L-Isoleucine  (cytoplasm)

7934. r_PAS_chr1-4_0696_SP_degradation
   27 H2O + 27 ATP + PAS_chr1-4_0696_sp → 27 H+ + 27 Phosphate + 27 ADP + L-Methionine + 2 L-Serine + 3 L-Alanine + Glycine + L-Asparagine + 2 L-Arginine + L-Tryptophan + L-Phenylalanine + L-Threonine + 5 L-Leucine + 2 L-Valine + L-Isoleucine  (cytoplasm)

7935. r_PAS_chr1-4_0703_subunit_degradation
   798 H2O + 798 ATP + PAS_chr1-4_0703_subunit → 798 H+ + 798 Phosphate + 27 L-Glutamine + 47 L-Glutamate + 798 ADP + 10 L-Methionine + 54 L-Serine + 26 L-Alanine + 41 L-Aspartate + 25 Glycine + 25 L-Asparagine + 29 L-Arginine + 9 L-Tryptophan + 30 L-Phenylalanine + 55 L-Lysine + 13 L-Tyrosine + 31 L-Threonine + 12 L-Cysteine + 61 L-Leucine + 13 L-Histidine + 39 L-Valine + 31 L-Proline + 37 L-Isoleucine  (cytoplasm)

7936. r_PAS_chr2-1_0055_SP_degradation
   27 H2O + 27 ATP + PAS_chr2-1_0055_sp → 27 H+ + 27 Phosphate + L-Glutamine + L-Glutamate + 27 ADP + L-Methionine + 3 L-Alanine + 5 Glycine + L-Tyrosine + L-Threonine + 3 L-Leucine + 2 L-Valine + 2 L-Proline + L-Isoleucine  (cytoplasm)

7937. r_PAS_chr2-1_0057_SP_degradation
   27 H2O + 27 ATP + PAS_chr2-1_0057_sp → 27 H+ + 27 Phosphate + L-Glutamine + L-Glutamate + 27 ADP + L-Methionine + 4 L-Serine + L-Alanine + L-Aspartate + 2 Glycine + L-Asparagine + L-Arginine + L-Phenylalanine + 3 L-Lysine + L-Threonine + 2 L-Valine + L-Proline  (cytoplasm)

7938. r_PAS_chr2-1_0065_SP_degradation
   27 H2O + 27 ATP + PAS_chr2-1_0065_sp → 27 H+ + 27 Phosphate + L-Glutamine + 2 L-Glutamate + 27 ADP + L-Methionine + 4 L-Serine + 3 L-Aspartate + Glycine + 3 L-Asparagine + 2 L-Phenylalanine + L-Lysine + L-Tyrosine + L-Leucine + L-Valine  (cytoplasm)

7939. r_PAS_chr2-1_0089_subunit_degradation
   1301 H2O + 1301 ATP + PAS_chr2-1_0089_subunit → 1301 H+ + 1301 Phosphate + 46 L-Glutamine + 71 L-Glutamate + 1301 ADP + 17 L-Methionine + 83 L-Serine + 63 L-Alanine + 55 L-Aspartate + 68 Glycine + 42 L-Asparagine + 50 L-Arginine + 15 L-Tryptophan + 45 L-Phenylalanine + 63 L-Lysine + 35 L-Tyrosine + 43 L-Threonine + 9 L-Cysteine + 83 L-Leucine + 32 L-Histidine + 65 L-Valine + 54 L-Proline + 63 L-Isoleucine  (cytoplasm)

7940. r_PAS_chr2-1_0090_subunit_degradation
   664 H2O + 664 ATP + PAS_chr2-1_0090_subunit → 664 H+ + 664 Phosphate + 16 L-Glutamine + 31 L-Glutamate + 664 ADP + 14 L-Methionine + 34 L-Serine + 36 L-Alanine + 23 L-Aspartate + 32 Glycine + 26 L-Asparagine + 16 L-Arginine + 6 L-Tryptophan + 20 L-Phenylalanine + 51 L-Lysine + 20 L-Tyrosine + 30 L-Threonine + 8 L-Cysteine + 49 L-Leucine + 13 L-Histidine + 22 L-Valine + 28 L-Proline + 37 L-Isoleucine  (cytoplasm)

7941. r_PAS_chr2-1_0100_subunit_degradation
   319 H2O + 319 ATP + PAS_chr2-1_0100_subunit → 319 H+ + 319 Phosphate + 10 L-Glutamine + 39 L-Glutamate + 319 ADP + 3 L-Methionine + 20 L-Serine + 22 L-Alanine + 21 L-Aspartate + 10 Glycine + 13 L-Asparagine + 5 L-Arginine + L-Tryptophan + 5 L-Phenylalanine + 23 L-Lysine + 4 L-Tyrosine + 12 L-Threonine + 16 L-Leucine + 5 L-Histidine + 19 L-Valine + 9 L-Proline + 10 L-Isoleucine  (cytoplasm)

7942. r_PAS_chr2-1_0103_SP_degradation
   28 H2O + 28 ATP + PAS_chr2-1_0103_sp → 28 H+ + 28 Phosphate + L-Glutamine + L-Glutamate + 28 ADP + L-Methionine + 3 L-Serine + 3 L-Alanine + 2 L-Phenylalanine + L-Threonine + 5 L-Leucine + L-Valine + L-Proline + 3 L-Isoleucine  (cytoplasm)

7943. r_PAS_chr2-1_0111_subunit_degradation
   289 H2O + 289 ATP + PAS_chr2-1_0111_subunit → 289 H+ + 289 Phosphate + 10 L-Glutamine + 14 L-Glutamate + 289 ADP + 3 L-Methionine + 15 L-Serine + 8 L-Alanine + 14 L-Aspartate + 15 Glycine + 10 L-Asparagine + 13 L-Arginine + 2 L-Tryptophan + 6 L-Phenylalanine + 18 L-Lysine + 8 L-Tyrosine + 10 L-Threonine + 2 L-Cysteine + 27 L-Leucine + 4 L-Histidine + 9 L-Valine + 14 L-Proline + 22 L-Isoleucine  (cytoplasm)

7944. r_PAS_chr2-1_0120_subunit_degradation
   475 H2O + 475 ATP + PAS_chr2-1_0120_subunit → 475 H+ + 475 Phosphate + 10 L-Glutamine + 21 L-Glutamate + 475 ADP + 10 L-Methionine + 37 L-Serine + 23 L-Alanine + 16 L-Aspartate + 26 Glycine + 20 L-Asparagine + 14 L-Arginine + L-Tryptophan + 12 L-Phenylalanine + 25 L-Lysine + 13 L-Tyrosine + 25 L-Threonine + 5 L-Cysteine + 36 L-Leucine + 6 L-Histidine + 27 L-Valine + 16 L-Proline + 24 L-Isoleucine  (cytoplasm)

7945. r_PAS_chr2-1_0123_subunit_degradation
   1326 H2O + 1326 ATP + PAS_chr2-1_0123_subunit → 1326 H+ + 1326 Phosphate + 41 L-Glutamine + 56 L-Glutamate + 1326 ADP + 14 L-Methionine + 91 L-Serine + 42 L-Alanine + 70 L-Aspartate + 51 Glycine + 52 L-Asparagine + 47 L-Arginine + 18 L-Tryptophan + 36 L-Phenylalanine + 80 L-Lysine + 45 L-Tyrosine + 56 L-Threonine + 17 L-Cysteine + 102 L-Leucine + 29 L-Histidine + 64 L-Valine + 42 L-Proline + 68 L-Isoleucine  (cytoplasm)

7946. r_PAS_chr2-1_0125_subunit_degradation
   1595 H2O + 1595 ATP + PAS_chr2-1_0125_subunit → 1595 H+ + 1595 Phosphate + 53 L-Glutamine + 91 L-Glutamate + 1595 ADP + 45 L-Methionine + 78 L-Serine + 67 L-Alanine + 77 L-Aspartate + 83 Glycine + 43 L-Asparagine + 86 L-Arginine + 9 L-Tryptophan + 46 L-Phenylalanine + 71 L-Lysine + 43 L-Tyrosine + 77 L-Threonine + 17 L-Cysteine + 101 L-Leucine + 31 L-Histidine + 66 L-Valine + 55 L-Proline + 89 L-Isoleucine  (cytoplasm)

7947. r_PAS_chr2-1_0140_SP_degradation
   40 H2O + 40 ATP + PAS_chr2-1_0140_sp → 40 H+ + 40 Phosphate + 40 ADP + 3 L-Methionine + 2 L-Serine + 5 L-Alanine + L-Arginine + L-Tryptophan + L-Phenylalanine + 2 L-Lysine + L-Tyrosine + L-Threonine + 7 L-Leucine + 4 L-Valine + 3 L-Proline  (cytoplasm)

7948. r_PAS_chr2-1_0146_subunit_degradation
   215 H2O + 215 ATP + PAS_chr2-1_0146_subunit → 215 H+ + 215 Phosphate + 6 L-Glutamine + 15 L-Glutamate + 215 ADP + 4 L-Methionine + 10 L-Serine + 9 L-Alanine + 8 L-Aspartate + 8 Glycine + 12 L-Asparagine + 7 L-Arginine + 6 L-Phenylalanine + 13 L-Lysine + 11 L-Tyrosine + 8 L-Threonine + 18 L-Leucine + 5 L-Histidine + 14 L-Valine + 6 L-Proline + 7 L-Isoleucine  (cytoplasm)

7949. r_PAS_chr2-1_0163_subunit_degradation
   1420 H2O + 1420 ATP + PAS_chr2-1_0163_subunit → 1420 H+ + 1420 Phosphate + 45 L-Glutamine + 73 L-Glutamate + 1420 ADP + 26 L-Methionine + 77 L-Serine + 63 L-Alanine + 66 L-Aspartate + 54 Glycine + 59 L-Asparagine + 55 L-Arginine + 8 L-Tryptophan + 50 L-Phenylalanine + 84 L-Lysine + 44 L-Tyrosine + 64 L-Threonine + 21 L-Cysteine + 102 L-Leucine + 17 L-Histidine + 70 L-Valine + 47 L-Proline + 69 L-Isoleucine  (cytoplasm)

7950. r_PAS_chr2-1_0166_subunit_degradation
   451 H2O + 451 ATP + PAS_chr2-1_0166_subunit → 451 H+ + 451 Phosphate + 12 L-Glutamine + 15 L-Glutamate + 451 ADP + 10 L-Methionine + 38 L-Serine + 27 L-Alanine + 10 L-Aspartate + 32 Glycine + 11 L-Asparagine + 14 L-Arginine + 6 L-Tryptophan + 19 L-Phenylalanine + 13 L-Lysine + 16 L-Tyrosine + 27 L-Threonine + 2 L-Cysteine + 37 L-Leucine + 10 L-Histidine + 20 L-Valine + 13 L-Proline + 16 L-Isoleucine  (cytoplasm)

7951. r_PAS_chr2-1_0168_subunit_degradation
   1086 H2O + 1086 ATP + PAS_chr2-1_0168_subunit → 1086 H+ + 1086 Phosphate + 39 L-Glutamine + 51 L-Glutamate + 1086 ADP + 10 L-Methionine + 65 L-Serine + 58 L-Alanine + 43 L-Aspartate + 61 Glycine + 52 L-Asparagine + 36 L-Arginine + 8 L-Tryptophan + 27 L-Phenylalanine + 57 L-Lysine + 31 L-Tyrosine + 40 L-Threonine + 6 L-Cysteine + 75 L-Leucine + 13 L-Histidine + 58 L-Valine + 34 L-Proline + 73 L-Isoleucine  (cytoplasm)

7952. r_PAS_chr2-1_0197_subunit_degradation
   681 H2O + 681 ATP + PAS_chr2-1_0197_subunit → 681 H+ + 681 Phosphate + 17 L-Glutamine + 35 L-Glutamate + 681 ADP + 12 L-Methionine + 41 L-Serine + 26 L-Alanine + 23 L-Aspartate + 39 Glycine + 22 L-Asparagine + 23 L-Arginine + 17 L-Tryptophan + 20 L-Phenylalanine + 32 L-Lysine + 20 L-Tyrosine + 34 L-Threonine + 7 L-Cysteine + 45 L-Leucine + 14 L-Histidine + 42 L-Valine + 25 L-Proline + 31 L-Isoleucine  (cytoplasm)

7953. r_PAS_chr2-1_0199_SP_degradation
   27 H2O + 27 ATP + PAS_chr2-1_0199_sp → 27 H+ + 27 Phosphate + 2 L-Glutamate + 27 ADP + L-Methionine + L-Alanine + L-Aspartate + Glycine + 2 L-Lysine + L-Tyrosine + 2 L-Threonine + L-Cysteine + 3 L-Leucine + L-Histidine + 2 L-Valine + 2 L-Proline + L-Isoleucine  (cytoplasm)

7954. r_PAS_chr2-1_0212_SP_degradation
   27 H2O + 27 ATP + PAS_chr2-1_0212_sp → 27 H+ + 27 Phosphate + 2 L-Glutamine + 27 ADP + 2 L-Methionine + 3 L-Serine + L-Asparagine + L-Arginine + L-Phenylalanine + 2 L-Threonine + 2 L-Cysteine + 3 L-Leucine + 2 L-Valine + L-Proline + L-Isoleucine  (cytoplasm)

7955. r_PAS_chr2-1_0226_subunit_degradation
   340 H2O + 340 ATP + PAS_chr2-1_0226_subunit → 340 H+ + 340 Phosphate + 17 L-Glutamine + 12 L-Glutamate + 340 ADP + 17 L-Methionine + 20 L-Serine + 16 L-Alanine + 10 L-Aspartate + 14 Glycine + 10 L-Asparagine + 15 L-Arginine + 2 L-Tryptophan + 17 L-Phenylalanine + 15 L-Lysine + 9 L-Tyrosine + 18 L-Threonine + 4 L-Cysteine + 17 L-Leucine + 4 L-Histidine + 13 L-Valine + 19 L-Proline + 14 L-Isoleucine  (cytoplasm)

7956. r_PAS_chr2-1_0230_subunit_degradation
   412 H2O + 412 ATP + PAS_chr2-1_0230_subunit → 412 H+ + 412 Phosphate + 13 L-Glutamine + 12 L-Glutamate + 412 ADP + 3 L-Methionine + 41 L-Serine + 16 L-Alanine + 22 L-Aspartate + 15 Glycine + 27 L-Asparagine + 11 L-Arginine + 5 L-Tryptophan + 16 L-Phenylalanine + 22 L-Lysine + 13 L-Tyrosine + 13 L-Threonine + 5 L-Cysteine + 41 L-Leucine + 7 L-Histidine + 14 L-Valine + 8 L-Proline + 14 L-Isoleucine  (cytoplasm)

7957. r_PAS_chr2-1_0235_SP_degradation
   27 H2O + 27 ATP + PAS_chr2-1_0235_sp → 27 H+ + 27 Phosphate + L-Glutamine + 27 ADP + 3 L-Methionine + L-Serine + 4 L-Alanine + L-Aspartate + 4 L-Phenylalanine + L-Tyrosine + 2 L-Leucine + L-Histidine + L-Valine + 2 L-Isoleucine  (cytoplasm)

7958. r_PAS_chr2-1_0238_subunit_degradation
   434 H2O + 434 ATP + PAS_chr2-1_0238_subunit → 434 H+ + 434 Phosphate + 9 L-Glutamine + 16 L-Glutamate + 434 ADP + 6 L-Methionine + 29 L-Serine + 35 L-Alanine + 18 L-Aspartate + 30 Glycine + 13 L-Asparagine + 9 L-Arginine + 11 L-Phenylalanine + 23 L-Lysine + 6 L-Tyrosine + 24 L-Threonine + 31 L-Leucine + 6 L-Histidine + 34 L-Valine + 19 L-Proline + 16 L-Isoleucine  (cytoplasm)

7959. r_PAS_chr2-1_0242_subunit_degradation
   557 H2O + 557 ATP + PAS_chr2-1_0242_subunit → 557 H+ + 557 Phosphate + 18 L-Glutamine + 31 L-Glutamate + 557 ADP + 9 L-Methionine + 40 L-Serine + 30 L-Alanine + 22 L-Aspartate + 26 Glycine + 17 L-Asparagine + 27 L-Arginine + 8 L-Tryptophan + 21 L-Phenylalanine + 27 L-Lysine + 15 L-Tyrosine + 12 L-Threonine + 3 L-Cysteine + 41 L-Leucine + 12 L-Histidine + 28 L-Valine + 22 L-Proline + 21 L-Isoleucine  (cytoplasm)

7960. r_PAS_chr2-1_0256_SP_degradation
   27 H2O + 27 ATP + PAS_chr2-1_0256_sp → 27 H+ + 27 Phosphate + 2 L-Glutamine + 2 L-Glutamate + 27 ADP + L-Methionine + L-Serine + 3 L-Aspartate + Glycine + L-Arginine + 4 L-Lysine + L-Threonine + L-Leucine + 2 L-Valine + 2 L-Isoleucine  (cytoplasm)

7961. r_PAS_chr2-1_0257_SP_degradation
   27 H2O + 27 ATP + PAS_chr2-1_0257_sp → 27 H+ + 27 Phosphate + 4 L-Glutamate + 27 ADP + L-Methionine + 2 L-Serine + 2 L-Aspartate + Glycine + 2 L-Arginine + L-Phenylalanine + 2 L-Lysine + L-Tyrosine + 2 L-Threonine + 3 L-Leucine  (cytoplasm)

7962. r_PAS_chr2-1_0279_SP_degradation
   27 H2O + 27 ATP + PAS_chr2-1_0279_sp → 27 H+ + 27 Phosphate + 4 L-Glutamine + 27 ADP + L-Methionine + L-Serine + L-Alanine + Glycine + L-Arginine + L-Tryptophan + 2 L-Phenylalanine + 2 L-Lysine + L-Threonine + 3 L-Leucine + 2 L-Proline + L-Isoleucine  (cytoplasm)

7963. r_PAS_chr2-1_0307_SP_degradation
   23 H2O + 23 ATP + PAS_chr2-1_0307_sp → 23 H+ + 23 Phosphate + 23 ADP + L-Methionine + L-Serine + 2 L-Alanine + 2 Glycine + L-Asparagine + 2 L-Phenylalanine + L-Lysine + 2 L-Threonine + 4 L-Leucine + 2 L-Valine  (cytoplasm)

7964. r_PAS_chr2-1_0344_subunit_degradation
   140 H2O + 140 ATP + PAS_chr2-1_0344_subunit → 140 H+ + 140 Phosphate + 6 L-Glutamine + 8 L-Glutamate + 140 ADP + 5 L-Methionine + 6 L-Serine + 5 L-Alanine + 9 L-Aspartate + 4 Glycine + 4 L-Asparagine + 8 L-Arginine + 2 L-Phenylalanine + 11 L-Lysine + 2 L-Tyrosine + 6 L-Threonine + 6 L-Cysteine + 10 L-Leucine + L-Histidine + 5 L-Valine + 6 L-Proline + 5 L-Isoleucine  (cytoplasm)

7965. r_PAS_chr2-1_0351_subunit_degradation
   730 H2O + 730 ATP + PAS_chr2-1_0351_subunit → 730 H+ + 730 Phosphate + 7 L-Glutamine + 26 L-Glutamate + 730 ADP + 10 L-Methionine + 45 L-Serine + 47 L-Alanine + 15 L-Aspartate + 51 Glycine + 33 L-Asparagine + 20 L-Arginine + 13 L-Tryptophan + 40 L-Phenylalanine + 20 L-Lysine + 26 L-Tyrosine + 20 L-Threonine + 5 L-Cysteine + 50 L-Leucine + 5 L-Histidine + 61 L-Valine + 23 L-Proline + 46 L-Isoleucine  (cytoplasm)

7966. r_PAS_chr2-1_0359_subunit_degradation
   313 H2O + 313 ATP + PAS_chr2-1_0359_subunit → 313 H+ + 313 Phosphate + 11 L-Glutamine + 14 L-Glutamate + 313 ADP + 11 L-Methionine + 9 L-Serine + 11 L-Alanine + 14 L-Aspartate + 12 Glycine + 9 L-Asparagine + 12 L-Arginine + 9 L-Phenylalanine + 17 L-Lysine + 10 L-Tyrosine + 19 L-Threonine + 6 L-Cysteine + 20 L-Leucine + 6 L-Histidine + 16 L-Valine + 23 L-Proline + 13 L-Isoleucine  (cytoplasm)

7967. r_PAS_chr2-1_0363_subunit_degradation
   157 H2O + 157 ATP + PAS_chr2-1_0363_subunit → 157 H+ + 157 Phosphate + 2 L-Glutamine + 6 L-Glutamate + 157 ADP + 2 L-Methionine + 5 L-Serine + 14 L-Alanine + 8 L-Aspartate + 6 Glycine + 5 L-Asparagine + 8 L-Arginine + 4 L-Tryptophan + 8 L-Phenylalanine + 10 L-Lysine + 5 L-Tyrosine + 8 L-Threonine + 6 L-Leucine + 8 L-Histidine + 9 L-Valine + 5 L-Proline + 3 L-Isoleucine  (cytoplasm)

7968. r_PAS_chr2-1_0383_subunit_degradation
   650 H2O + 650 ATP + PAS_chr2-1_0383_subunit → 650 H+ + 650 Phosphate + 18 L-Glutamine + 34 L-Glutamate + 650 ADP + 11 L-Methionine + 49 L-Serine + 30 L-Alanine + 26 L-Aspartate + 37 Glycine + 19 L-Asparagine + 30 L-Arginine + 6 L-Tryptophan + 22 L-Phenylalanine + 29 L-Lysine + 19 L-Tyrosine + 20 L-Threonine + 9 L-Cysteine + 49 L-Leucine + 16 L-Histidine + 20 L-Valine + 30 L-Proline + 27 L-Isoleucine  (cytoplasm)

7969. r_PAS_chr2-1_0395_subunit_degradation
   599 H2O + 599 ATP + PAS_chr2-1_0395_subunit → 599 H+ + 599 Phosphate + 17 L-Glutamine + 28 L-Glutamate + 599 ADP + 6 L-Methionine + 31 L-Serine + 22 L-Alanine + 35 L-Aspartate + 28 Glycine + 32 L-Asparagine + 19 L-Arginine + 6 L-Tryptophan + 15 L-Phenylalanine + 32 L-Lysine + 15 L-Tyrosine + 23 L-Threonine + 6 L-Cysteine + 48 L-Leucine + 8 L-Histidine + 35 L-Valine + 21 L-Proline + 35 L-Isoleucine  (cytoplasm)

7970. r_PAS_chr2-1_0396_subunit_degradation
   711 H2O + 711 ATP + PAS_chr2-1_0396_subunit → 711 H+ + 711 Phosphate + 21 L-Glutamine + 30 L-Glutamate + 711 ADP + 11 L-Methionine + 51 L-Serine + 30 L-Alanine + 37 L-Aspartate + 28 Glycine + 23 L-Asparagine + 22 L-Arginine + 12 L-Tryptophan + 30 L-Phenylalanine + 39 L-Lysine + 26 L-Tyrosine + 27 L-Threonine + 7 L-Cysteine + 55 L-Leucine + 12 L-Histidine + 34 L-Valine + 23 L-Proline + 30 L-Isoleucine  (cytoplasm)

7971. r_PAS_chr2-1_0400_subunit_degradation
   627 H2O + 627 ATP + PAS_chr2-1_0400_subunit → 627 H+ + 627 Phosphate + 15 L-Glutamine + 26 L-Glutamate + 627 ADP + 13 L-Methionine + 45 L-Serine + 25 L-Alanine + 30 L-Aspartate + 32 Glycine + 25 L-Asparagine + 21 L-Arginine + 2 L-Tryptophan + 21 L-Phenylalanine + 27 L-Lysine + 18 L-Tyrosine + 28 L-Threonine + 6 L-Cysteine + 43 L-Leucine + 10 L-Histidine + 35 L-Valine + 30 L-Proline + 32 L-Isoleucine  (cytoplasm)

7972. r_PAS_chr2-1_0409_SP_degradation
   27 H2O + 27 ATP + PAS_chr2-1_0409_sp → 27 H+ + 27 Phosphate + L-Glutamate + 27 ADP + L-Methionine + L-Serine + 2 L-Alanine + L-Arginine + L-Tryptophan + L-Phenylalanine + L-Lysine + 3 L-Threonine + 6 L-Leucine + L-Valine + L-Proline + L-Isoleucine  (cytoplasm)

7973. r_PAS_chr2-1_0419_SP_degradation
   27 H2O + 27 ATP + PAS_chr2-1_0419_sp → 27 H+ + 27 Phosphate + 2 L-Glutamine + 27 ADP + L-Methionine + L-Serine + 2 L-Alanine + L-Aspartate + 4 Glycine + L-Asparagine + L-Arginine + 2 L-Lysine + L-Tyrosine + L-Threonine + L-Leucine + 3 L-Proline  (cytoplasm)

7974. r_PAS_chr2-1_0423_SP_degradation
   26 H2O + 26 ATP + PAS_chr2-1_0423_sp → 26 H+ + 26 Phosphate + 26 ADP + 2 L-Methionine + L-Serine + 2 L-Alanine + Glycine + L-Asparagine + L-Tryptophan + 2 L-Phenylalanine + L-Lysine + L-Threonine + L-Cysteine + 2 L-Leucine + L-Histidine + 2 L-Valine + 2 L-Isoleucine  (cytoplasm)

7975. r_PAS_chr2-1_0454_SP_degradation
   20 H2O + 20 ATP + PAS_chr2-1_0454_sp → 20 H+ + 20 Phosphate + 20 ADP + L-Methionine + 2 L-Serine + 2 L-Alanine + L-Asparagine + L-Phenylalanine + L-Tyrosine + L-Threonine + L-Cysteine + 5 L-Leucine + L-Isoleucine  (cytoplasm)

7976. r_PAS_chr2-1_0456_subunit_degradation
   943 H2O + 943 ATP + PAS_chr2-1_0456_subunit → 943 H+ + 943 Phosphate + 18 L-Glutamine + 56 L-Glutamate + 943 ADP + 12 L-Methionine + 48 L-Serine + 65 L-Alanine + 37 L-Aspartate + 51 Glycine + 37 L-Asparagine + 42 L-Arginine + 6 L-Tryptophan + 23 L-Phenylalanine + 43 L-Lysine + 16 L-Tyrosine + 47 L-Threonine + 13 L-Cysteine + 60 L-Leucine + 15 L-Histidine + 63 L-Valine + 31 L-Proline + 44 L-Isoleucine  (cytoplasm)

7977. r_PAS_chr2-1_0489_SP_degradation
   27 H2O + 27 ATP + PAS_chr2-1_0489_sp → 27 H+ + 27 Phosphate + L-Glutamine + 2 L-Glutamate + 27 ADP + L-Methionine + 5 L-Serine + L-Aspartate + 2 Glycine + 2 L-Asparagine + 2 L-Lysine + L-Tyrosine + L-Threonine + L-Leucine + 2 L-Valine  (cytoplasm)

7978. r_PAS_chr2-1_0500_subunit_degradation
   832 H2O + 832 ATP + PAS_chr2-1_0500_subunit → 832 H+ + 832 Phosphate + 25 L-Glutamine + 27 L-Glutamate + 832 ADP + 12 L-Methionine + 63 L-Serine + 24 L-Alanine + 44 L-Aspartate + 35 Glycine + 37 L-Asparagine + 27 L-Arginine + 2 L-Tryptophan + 28 L-Phenylalanine + 45 L-Lysine + 18 L-Tyrosine + 33 L-Threonine + 10 L-Cysteine + 58 L-Leucine + 12 L-Histidine + 44 L-Valine + 46 L-Proline + 51 L-Isoleucine  (cytoplasm)

7979. r_PAS_chr2-1_0506_subunit_degradation
   590 H2O + 590 ATP + PAS_chr2-1_0506_subunit → 590 H+ + 590 Phosphate + 25 L-Glutamine + 15 L-Glutamate + 590 ADP + 12 L-Methionine + 52 L-Serine + 18 L-Alanine + 22 L-Aspartate + 31 Glycine + 54 L-Asparagine + 23 L-Arginine + 3 L-Tryptophan + 19 L-Phenylalanine + 30 L-Lysine + 4 L-Tyrosine + 33 L-Threonine + 33 L-Leucine + 9 L-Histidine + 20 L-Valine + 30 L-Proline + 22 L-Isoleucine  (cytoplasm)

7980. r_PAS_chr2-1_0512_subunit_degradation
   668 H2O + 668 ATP + PAS_chr2-1_0512_subunit → 668 H+ + 668 Phosphate + 26 L-Glutamine + 41 L-Glutamate + 668 ADP + 11 L-Methionine + 44 L-Serine + 22 L-Alanine + 26 L-Aspartate + 22 Glycine + 26 L-Asparagine + 29 L-Arginine + 4 L-Tryptophan + 29 L-Phenylalanine + 40 L-Lysine + 19 L-Tyrosine + 26 L-Threonine + 7 L-Cysteine + 58 L-Leucine + 18 L-Histidine + 24 L-Valine + 17 L-Proline + 26 L-Isoleucine  (cytoplasm)

7981. r_PAS_chr2-1_0520_subunit_degradation
   601 H2O + 601 ATP + PAS_chr2-1_0520_subunit → 601 H+ + 601 Phosphate + 28 L-Glutamine + 40 L-Glutamate + 601 ADP + 6 L-Methionine + 37 L-Serine + 27 L-Alanine + 42 L-Aspartate + 11 Glycine + 26 L-Asparagine + 30 L-Arginine + 4 L-Tryptophan + 12 L-Phenylalanine + 66 L-Lysine + 11 L-Tyrosine + 21 L-Threonine + L-Cysteine + 34 L-Leucine + 5 L-Histidine + 20 L-Valine + 17 L-Proline + 26 L-Isoleucine  (cytoplasm)

7982. r_PAS_chr2-1_0530_subunit_degradation
   451 H2O + 451 ATP + PAS_chr2-1_0530_subunit → 451 H+ + 451 Phosphate + 11 L-Glutamine + 9 L-Glutamate + 451 ADP + 11 L-Methionine + 37 L-Serine + 29 L-Alanine + 11 L-Aspartate + 21 Glycine + 10 L-Asparagine + 18 L-Arginine + L-Tryptophan + 24 L-Phenylalanine + 19 L-Lysine + 15 L-Tyrosine + 27 L-Threonine + 2 L-Cysteine + 33 L-Leucine + 5 L-Histidine + 22 L-Valine + 17 L-Proline + 26 L-Isoleucine  (cytoplasm)

7983. r_PAS_chr2-1_0545_subunit_degradation
   470 H2O + 470 ATP + PAS_chr2-1_0545_subunit → 470 H+ + 470 Phosphate + 21 L-Glutamine + 22 L-Glutamate + 470 ADP + 12 L-Methionine + 38 L-Serine + 21 L-Alanine + 19 L-Aspartate + 13 Glycine + 17 L-Asparagine + 21 L-Arginine + 5 L-Tryptophan + 22 L-Phenylalanine + 26 L-Lysine + 11 L-Tyrosine + 11 L-Threonine + 5 L-Cysteine + 35 L-Leucine + 9 L-Histidine + 24 L-Valine + 17 L-Proline + 14 L-Isoleucine  (cytoplasm)

7984. r_PAS_chr2-1_0549_SP_degradation
   27 H2O + 27 ATP + PAS_chr2-1_0549_sp → 27 H+ + 27 Phosphate + 27 ADP + L-Methionine + 4 L-Serine + L-Alanine + Glycine + 2 L-Arginine + L-Phenylalanine + L-Lysine + L-Tyrosine + L-Threonine + 2 L-Leucine + L-Histidine + 3 L-Proline + 2 L-Isoleucine  (cytoplasm)

7985. r_PAS_chr2-1_0554_subunit_degradation
   159 H2O + 159 ATP + PAS_chr2-1_0554_subunit → 159 H+ + 159 Phosphate + 4 L-Glutamine + 8 L-Glutamate + 159 ADP + 4 L-Methionine + 13 L-Serine + 8 L-Alanine + 7 L-Aspartate + 6 Glycine + 6 L-Asparagine + 5 L-Arginine + 5 L-Phenylalanine + 11 L-Lysine + 4 L-Tyrosine + 9 L-Threonine + 8 L-Cysteine + 9 L-Leucine + L-Histidine + 9 L-Valine + 4 L-Proline + 3 L-Isoleucine  (cytoplasm)

7986. r_PAS_chr2-1_0580_SP_degradation
   31 H2O + 31 ATP + PAS_chr2-1_0580_sp → 31 H+ + 31 Phosphate + 31 ADP + 2 L-Methionine + L-Serine + 2 L-Alanine + 2 Glycine + 5 L-Phenylalanine + 2 L-Lysine + L-Tyrosine + L-Threonine + L-Cysteine + 2 L-Leucine + 2 L-Histidine + 2 L-Valine + L-Isoleucine  (cytoplasm)

7987. r_PAS_chr2-1_0649_subunit_degradation
   707 H2O + 707 ATP + PAS_chr2-1_0649_subunit → 707 H+ + 707 Phosphate + 17 L-Glutamine + 23 L-Glutamate + 707 ADP + 14 L-Methionine + 44 L-Serine + 35 L-Alanine + 18 L-Aspartate + 42 Glycine + 20 L-Asparagine + 21 L-Arginine + 16 L-Tryptophan + 50 L-Phenylalanine + 19 L-Lysine + 27 L-Tyrosine + 37 L-Threonine + 9 L-Cysteine + 42 L-Leucine + 6 L-Histidine + 41 L-Valine + 20 L-Proline + 44 L-Isoleucine  (cytoplasm)

7988. r_PAS_chr2-1_0668_subunit_degradation
   1046 H2O + 1046 ATP + PAS_chr2-1_0668_subunit → 1046 H+ + 1046 Phosphate + 16 L-Glutamine + 60 L-Glutamate + 1046 ADP + 11 L-Methionine + 66 L-Serine + 31 L-Alanine + 69 L-Aspartate + 22 Glycine + 50 L-Asparagine + 46 L-Arginine + 12 L-Tryptophan + 46 L-Phenylalanine + 65 L-Lysine + 31 L-Tyrosine + 42 L-Threonine + 91 L-Leucine + 19 L-Histidine + 49 L-Valine + 36 L-Proline + 44 L-Isoleucine  (cytoplasm)

7989. r_PAS_chr2-1_0673_subunit_degradation
   599 H2O + 599 ATP + PAS_chr2-1_0673_subunit → 599 H+ + 599 Phosphate + 19 L-Glutamine + 29 L-Glutamate + 599 ADP + 13 L-Methionine + 39 L-Serine + 17 L-Alanine + 29 L-Aspartate + 25 Glycine + 23 L-Asparagine + 30 L-Arginine + 7 L-Tryptophan + 22 L-Phenylalanine + 29 L-Lysine + 21 L-Tyrosine + 21 L-Threonine + 5 L-Cysteine + 40 L-Leucine + 16 L-Histidine + 23 L-Valine + 21 L-Proline + 33 L-Isoleucine  (cytoplasm)

7990. r_PAS_chr2-1_0687_SP_degradation
   27 H2O + 27 ATP + PAS_chr2-1_0687_sp → 27 H+ + 27 Phosphate + L-Glutamate + 27 ADP + 2 L-Methionine + 5 L-Alanine + 2 Glycine + L-Asparagine + 4 L-Phenylalanine + 2 L-Threonine + L-Cysteine + L-Leucine + 2 L-Proline  (cytoplasm)

7991. r_PAS_chr2-1_0692_SP_degradation
   27 H2O + 27 ATP + PAS_chr2-1_0692_sp → 27 H+ + 27 Phosphate + 27 ADP + L-Methionine + L-Serine + 2 L-Alanine + 2 Glycine + L-Tryptophan + L-Phenylalanine + L-Lysine + 2 L-Tyrosine + 2 L-Threonine + L-Cysteine + 4 L-Leucine + L-Valine + 2 L-Isoleucine  (cytoplasm)

7992. r_PAS_chr2-1_0694_subunit_degradation
   952 H2O + 952 ATP + PAS_chr2-1_0694_subunit → 952 H+ + 952 Phosphate + 23 L-Glutamine + 55 L-Glutamate + 952 ADP + 14 L-Methionine + 74 L-Serine + 27 L-Alanine + 49 L-Aspartate + 24 Glycine + 39 L-Asparagine + 33 L-Arginine + 3 L-Tryptophan + 25 L-Phenylalanine + 44 L-Lysine + 16 L-Tyrosine + 43 L-Threonine + 6 L-Cysteine + 99 L-Leucine + 17 L-Histidine + 51 L-Valine + 31 L-Proline + 61 L-Isoleucine  (cytoplasm)

7993. r_PAS_chr2-1_0695_SP_degradation
   27 H2O + 27 ATP + PAS_chr2-1_0695_sp → 27 H+ + 27 Phosphate + L-Glutamate + 27 ADP + L-Methionine + L-Aspartate + 4 L-Asparagine + L-Phenylalanine + L-Lysine + 2 L-Tyrosine + 5 L-Threonine + L-Leucine + L-Valine + L-Proline + 2 L-Isoleucine  (cytoplasm)

7994. r_PAS_chr2-1_0697_subunit_degradation
   1943 H2O + 1943 ATP + PAS_chr2-1_0697_subunit → 1943 H+ + 1943 Phosphate + 76 L-Glutamine + 108 L-Glutamate + 1943 ADP + 24 L-Methionine + 132 L-Serine + 62 L-Alanine + 76 L-Aspartate + 57 Glycine + 88 L-Asparagine + 63 L-Arginine + 19 L-Tryptophan + 74 L-Phenylalanine + 103 L-Lysine + 61 L-Tyrosine + 76 L-Threonine + 26 L-Cysteine + 155 L-Leucine + 31 L-Histidine + 89 L-Valine + 77 L-Proline + 99 L-Isoleucine  (cytoplasm)

7995. r_PAS_chr2-1_0698_subunit_degradation
   404 H2O + 404 ATP + PAS_chr2-1_0698_subunit → 404 H+ + 404 Phosphate + 12 L-Glutamine + 13 L-Glutamate + 404 ADP + 6 L-Methionine + 38 L-Serine + 18 L-Alanine + 21 L-Aspartate + 21 Glycine + 9 L-Asparagine + 11 L-Arginine + 4 L-Tryptophan + 19 L-Phenylalanine + 21 L-Lysine + 10 L-Tyrosine + 17 L-Threonine + 2 L-Cysteine + 27 L-Leucine + 5 L-Histidine + 18 L-Valine + 19 L-Proline + 21 L-Isoleucine  (cytoplasm)

7996. r_PAS_chr2-1_0716_subunit_degradation
   728 H2O + 728 ATP + PAS_chr2-1_0716_subunit → 728 H+ + 728 Phosphate + 24 L-Glutamine + 23 L-Glutamate + 728 ADP + 15 L-Methionine + 44 L-Serine + 50 L-Alanine + 31 L-Aspartate + 37 Glycine + 34 L-Asparagine + 24 L-Arginine + 4 L-Tryptophan + 17 L-Phenylalanine + 35 L-Lysine + 18 L-Tyrosine + 30 L-Threonine + 10 L-Cysteine + 42 L-Leucine + 20 L-Histidine + 37 L-Valine + 28 L-Proline + 38 L-Isoleucine  (cytoplasm)

7997. r_PAS_chr2-1_0727_SP_degradation
   27 H2O + 27 ATP + PAS_chr2-1_0727_sp → 27 H+ + 27 Phosphate + 2 L-Glutamine + 27 ADP + 2 L-Methionine + L-Serine + 2 L-Alanine + Glycine + L-Lysine + L-Tyrosine + L-Threonine + L-Cysteine + 4 L-Leucine + L-Histidine + L-Valine + L-Proline + 2 L-Isoleucine  (cytoplasm)

7998. r_PAS_chr2-1_0739_SP_degradation
   20 H2O + 20 ATP + PAS_chr2-1_0739_sp → 20 H+ + 20 Phosphate + L-Glutamate + 20 ADP + L-Methionine + L-Serine + L-Alanine + 2 L-Phenylalanine + L-Tyrosine + 2 L-Threonine + 2 L-Leucine + 3 L-Valine + L-Proline + L-Isoleucine  (cytoplasm)

7999. r_PAS_chr2-1_0751_SP_degradation
   27 H2O + 27 ATP + PAS_chr2-1_0751_sp → 27 H+ + 27 Phosphate + 27 ADP + L-Methionine + 2 L-Alanine + Glycine + L-Asparagine + L-Arginine + L-Tryptophan + 2 L-Phenylalanine + L-Lysine + 2 L-Tyrosine + 2 L-Threonine + L-Leucine + 3 L-Valine + 2 L-Proline + L-Isoleucine  (cytoplasm)

8000. r_PAS_chr2-1_0753_SP_degradation
   27 H2O + 27 ATP + PAS_chr2-1_0753_sp → 27 H+ + 27 Phosphate + 27 ADP + 2 L-Methionine + L-Serine + 3 L-Alanine + 3 L-Phenylalanine + L-Lysine + 3 L-Tyrosine + L-Threonine + 4 L-Leucine + L-Histidine + L-Valine + L-Isoleucine  (cytoplasm)

8001. r_PAS_chr2-1_0756_subunit_degradation
   1875 H2O + 1875 ATP + PAS_chr2-1_0756_subunit → 1875 H+ + 1875 Phosphate + 44 L-Glutamine + 90 L-Glutamate + 1875 ADP + 29 L-Methionine + 111 L-Serine + 87 L-Alanine + 79 L-Aspartate + 73 Glycine + 75 L-Asparagine + 84 L-Arginine + 16 L-Tryptophan + 77 L-Phenylalanine + 87 L-Lysine + 59 L-Tyrosine + 92 L-Threonine + 24 L-Cysteine + 137 L-Leucine + 21 L-Histidine + 107 L-Valine + 55 L-Proline + 97 L-Isoleucine  (cytoplasm)

8002. r_PAS_chr2-1_0759_SP_degradation
   27 H2O + 27 ATP + PAS_chr2-1_0759_sp → 27 H+ + 27 Phosphate + L-Glutamine + L-Glutamate + 27 ADP + L-Methionine + L-Serine + L-Aspartate + Glycine + 2 L-Tryptophan + 2 L-Phenylalanine + 2 L-Lysine + L-Threonine + L-Cysteine + 6 L-Leucine + L-Proline  (cytoplasm)

8003. r_PAS_chr2-1_0760_subunit_degradation
   305 H2O + 305 ATP + PAS_chr2-1_0760_subunit → 305 H+ + 305 Phosphate + 11 L-Glutamine + 22 L-Glutamate + 305 ADP + 8 L-Methionine + 16 L-Serine + 15 L-Alanine + 11 L-Aspartate + 11 Glycine + 9 L-Asparagine + 16 L-Arginine + 2 L-Tryptophan + 11 L-Phenylalanine + 13 L-Lysine + 7 L-Tyrosine + 13 L-Threonine + 3 L-Cysteine + 23 L-Leucine + L-Histidine + 15 L-Valine + 14 L-Proline + 15 L-Isoleucine  (cytoplasm)

8004. r_PAS_chr2-1_0763_subunit_degradation
   382 H2O + 382 ATP + PAS_chr2-1_0763_subunit → 382 H+ + 382 Phosphate + 11 L-Glutamine + 13 L-Glutamate + 382 ADP + 12 L-Methionine + 19 L-Serine + 16 L-Alanine + 20 L-Aspartate + 27 Glycine + 13 L-Asparagine + 16 L-Arginine + L-Tryptophan + 16 L-Phenylalanine + 16 L-Lysine + 12 L-Tyrosine + 20 L-Threonine + 2 L-Cysteine + 29 L-Leucine + 7 L-Histidine + 22 L-Valine + 8 L-Proline + 15 L-Isoleucine  (cytoplasm)

8005. r_PAS_chr2-1_0776_subunit_degradation
   1172 H2O + 1172 ATP + PAS_chr2-1_0776_subunit → 1172 H+ + 1172 Phosphate + 30 L-Glutamine + 56 L-Glutamate + 1172 ADP + 15 L-Methionine + 70 L-Serine + 71 L-Alanine + 45 L-Aspartate + 77 Glycine + 54 L-Asparagine + 29 L-Arginine + 10 L-Tryptophan + 48 L-Phenylalanine + 70 L-Lysine + 27 L-Tyrosine + 40 L-Threonine + 5 L-Cysteine + 76 L-Leucine + 16 L-Histidine + 73 L-Valine + 36 L-Proline + 55 L-Isoleucine  (cytoplasm)

8006. r_PAS_chr2-1_0778_SP_degradation
   22 H2O + 22 ATP + PAS_chr2-1_0778_sp → 22 H+ + 22 Phosphate + 22 ADP + L-Methionine + L-Serine + 3 L-Alanine + L-Tryptophan + L-Phenylalanine + 2 L-Threonine + 3 L-Leucine + L-Histidine + 2 L-Valine + 2 L-Isoleucine  (cytoplasm)

8007. r_PAS_chr2-1_0786_subunit_degradation
   503 H2O + 503 ATP + PAS_chr2-1_0786_subunit → 503 H+ + 503 Phosphate + 8 L-Glutamine + 16 L-Glutamate + 503 ADP + 10 L-Methionine + 38 L-Serine + 17 L-Alanine + 22 L-Aspartate + 27 Glycine + 17 L-Asparagine + 24 L-Arginine + 8 L-Tryptophan + 21 L-Phenylalanine + 16 L-Lysine + 21 L-Tyrosine + 13 L-Threonine + 10 L-Cysteine + 40 L-Leucine + 15 L-Histidine + 24 L-Valine + 23 L-Proline + 18 L-Isoleucine  (cytoplasm)

8008. r_PAS_chr2-1_0787_SP_degradation
   26 H2O + 26 ATP + PAS_chr2-1_0787_sp → 26 H+ + 26 Phosphate + L-Glutamate + 26 ADP + L-Methionine + L-Serine + 3 L-Alanine + 2 L-Phenylalanine + 2 L-Threonine + L-Cysteine + 3 L-Leucine + 5 L-Valine + L-Proline  (cytoplasm)

8009. r_PAS_chr2-1_0807_SP_degradation
   27 H2O + 27 ATP + PAS_chr2-1_0807_sp → 27 H+ + 27 Phosphate + L-Glutamine + L-Glutamate + 27 ADP + L-Methionine + 2 L-Serine + 4 L-Aspartate + 2 Glycine + L-Asparagine + 3 L-Arginine + 2 L-Threonine + 3 L-Proline + L-Isoleucine  (cytoplasm)

8010. r_PAS_chr2-1_0813_subunit_degradation
   1207 H2O + 1207 ATP + PAS_chr2-1_0813_subunit → 1207 H+ + 1207 Phosphate + 28 L-Glutamine + 51 L-Glutamate + 1207 ADP + 22 L-Methionine + 104 L-Serine + 58 L-Alanine + 44 L-Aspartate + 54 Glycine + 43 L-Asparagine + 16 L-Arginine + 7 L-Tryptophan + 44 L-Phenylalanine + 56 L-Lysine + 18 L-Tyrosine + 58 L-Threonine + 17 L-Cysteine + 97 L-Leucine + 14 L-Histidine + 91 L-Valine + 29 L-Proline + 79 L-Isoleucine  (cytoplasm)